NAD and NADP cofactor biosynthesis global in Staphylococcus aureus subsp. aureus N315
Subsystem of Staphylococcus_aureus_subsp._aureus_N315_SEED_model (yw595/SEED), a genome-scale metabolic model of Staphylococcus aureus subsp. aureus N315. It holds 6 reactions and 6 genes.

1. ADPribose ribophosphohydrolase, EC 3.6.1.13
   H2O + ADPribose => AMP + ribose-5-phosphate  (cytosol)
   Genes: peg.1375

2. ATP:nicotinamide-nucleotide adenylyltransferase, EC 2.7.7.18
   ATP + Nicotinate ribonucleotide <=> PPi + Deamido-NAD  (cytosol)
   Genes: peg.1469

3. Deamino-NAD+:ammonia ligase (AMP-forming), EC 6.3.1.5, 6.3.5.1
   ATP + NH3 + Deamido-NAD => NAD + PPi + AMP  (cytosol)
   Genes: peg.1781

4. Nicotinamide amidohydrolase, EC 3.5.1.19, 3.5.1.4
   H2O + Nicotinamide => NH3 + Niacin  (cytosol)
   Genes: peg.1787

5. Nicotinate D-ribonucleotide:pyrophosphate phosphoribosyltransferase, EC 2.4.2.11
   PPi + Nicotinate ribonucleotide <=> H+ + PRPP + Niacin  (cytosol)
   Genes: peg.1782

6. ATP:NAD+ 2'-phosphotransferase, EC 2.7.1.23
   ATP + NAD <=> NADP + ADP  (cytosol)
   Genes: peg.889

Genes: peg.1375, peg.1469, peg.1787, peg.1782, peg.1781, peg.889